# Nitrogen cycle - Deinococcus aquaticus
KEGG pathway daqu01310
Organism: Deinococcus aquaticus (Prokaryotes > Bacteria > Deinococcota > Deinococcus)
The steps and any description are KEGG's general ones. This genome's genes are matched to them by orthology.
Class: Pathway map

[Assimilatory nitrate reduction, nitrate => ammonia (module M00531, partly present)]
(1) Nitrate => Nitrite. Nitrite + Acceptor + H2O <=> Nitrate + Reduced acceptor (R00798, EC 1.7.99.-). Catalysed by assimilatory nitrate reductase catalytic subunit: M8445_16295.
(2) Nitrite => Ammonia. Ammonia + 3 NAD+ + 2 H2O <=> Nitrite + 3 NADH + 3 H+ (R00787, EC 1.7.1.15). Catalysed by nitrite reductase (NADH) large subunit: nirB (M8445_16290); nitrite reductase (NADH) small subunit: nirD (M8445_16285).
